Biosynthesis of siderophore group nonribosomal peptides - Acinetobacter baumannii AC29
KEGG pathway abw01053
Organism: Acinetobacter baumannii AC29 (Prokaryotes > Bacteria > other Gammaproteobacteria > Acinetobacter)
Projected from a reference pathway through KEGG orthologs, so not all of it need apply to this organism.
Class: Metabolism > Metabolism of terpenoids and polyketides

## Reactions
- Chorismate <=> Isochorismate (R01717, EC 5.4.4.2). Catalysed by isochorismate synthase: BL01_04665.
- Isochorismate => (2S,3S)-2,3-Dihydro-2,3-dihydroxybenzoate. Isochorismate + H2O <=> (2S,3S)-2,3-Dihydro-2,3-dihydroxybenzoate + Pyruvate (R03037, EC 3.3.2.1). Catalysed by bifunctional isochorismate lyase / aryl carrier protein: BL01_04700, BL01_01825.
- (2S,3S)-2,3-Dihydro-2,3-dihydroxybenzoate => 2,3-Dihydroxybenzoate. (2S,3S)-2,3-Dihydro-2,3-dihydroxybenzoate + NAD+ <=> 2,3-Dihydroxybenzoate + NADH + H+ (R01505, EC 1.3.1.28). Catalysed by 2,3-dihydro-2,3-dihydroxybenzoate dehydrogenase: BL01_01830.
- 2,3-Dihydroxybenzoate => Enterochelin. 6 ATP + 3 2,3-Dihydroxybenzoate + 3 L-Serine <=> Enterochelin + 6 AMP + 6 Diphosphate (R07644, EC 6.3.2.14). Catalysed by bifunctional isochorismate lyase / aryl carrier protein: BL01_04700, BL01_01825; enterobactin synthetase component D / holo-[acyl-carrier protein] synthase: BL01_04670; 2,3-dihydroxybenzoate---[aryl-carrier protein] ligase: entE (BL01_04705).
